Metabolic pathways - Escherichia coli O6:K2:H1 CFT073 (UPEC) (part 5 of 9)
KEGG pathway ecc01100
Organism: Escherichia coli O6:K2:H1 CFT073 (UPEC) (Prokaryotes > Bacteria > Enterobacteria > Escherichia)
Derived from the reference map by orthology, which does not show that the pathway is active here.

Glycogen degradation, glycogen => glucose-6P (module M00855, complete in this genome):
(2) D-Glucose 1-phosphate <=> D-Glucose 6-phosphate (R08639, EC 5.4.2.2). Catalysed by phosphoglucomutase: pgm (c0775).

Proline degradation, proline => glutamate (module M00970, complete in this genome):
(1) L-Proline <=> (S)-1-Pyrroline-5-carboxylate. L-Proline + Quinone <=> (S)-1-Pyrroline-5-carboxylate + Hydroquinone (R01253, EC 1.5.5.2). Catalysed by RHH-type transcriptional regulator, proline utilization regulon repressor / proline dehydrogenase / delta 1-pyrroline-5-carboxylate dehydrogenase: putA (c1151).
(2) (S)-1-Pyrroline-5-carboxylate <=> L-Glutamate 5-semialdehyde. L-Glutamate 5-semialdehyde <=> (S)-1-Pyrroline-5-carboxylate + H2O (R03314). Non-enzymatic.
(3) L-Glutamate 5-semialdehyde <=> L-Glutamate. L-Glutamate 5-semialdehyde + NADP+ + H2O <=> L-Glutamate + NADPH + H+ (R13148, EC 1.2.1.88). Catalysed by RHH-type transcriptional regulator, proline utilization regulon repressor / proline dehydrogenase / delta 1-pyrroline-5-carboxylate dehydrogenase: putA.

GDP-L-Fuc biosynthesis, GDP-Man => GDP-L-Fuc (module M01016, complete in this genome):
(1) GDP-mannose <=> GDP-4-dehydro-6-deoxy-D-mannose. GDP-mannose <=> GDP-4-dehydro-6-deoxy-D-mannose + H2O (R00888, EC 4.2.1.47). Catalysed by GDPmannose 4,6-dehydratase: gmd (c2579).
(2) GDP-4-dehydro-6-deoxy-D-mannose <=> GDP-L-fucose. GDP-L-fucose + NADP+ <=> GDP-4-dehydro-6-deoxy-D-mannose + NADPH + H+ (R05692, EC 1.1.1.271). Catalysed by GDP-L-fucose synthase: wcaG (c2578).

UDP-ManNAcA biosynthesis, UDP-GlcNAc => UDP-ManNAcA (module M01014, complete in this genome):
(1) UDP-N-acetyl-alpha-D-glucosamine <=> UDP-N-acetyl-D-mannosamine (R00420, EC 5.1.3.14). Catalysed by UDP-N-acetylglucosamine 2-epimerase (non-hydrolysing): wecB (c4706).
(2) UDP-N-acetyl-D-mannosamine <=> UDP-N-acetyl-D-mannosaminouronate. UDP-N-acetyl-D-mannosamine + 2 NAD+ + H2O <=> UDP-N-acetyl-D-mannosaminouronate + 2 NADH + 2 H+ (R03317, EC 1.1.1.336). Catalysed by UDP-N-acetyl-D-mannosaminuronic acid dehydrogenase: wecC (c4707).

Reductive pentose phosphate cycle (Calvin cycle) (module M00165, partly present):
(1) CO2 + D-Ribulose 1,5-bisphosphate <=> 3-Phospho-D-glycerate. Reaction R00024. No gene is listed for this step.
(2) 3-Phospho-D-glycerate <=> 3-Phospho-D-glyceroyl phosphate. Reaction R01512 (pgk), as in step 7 of module M00001.
(3) 3-Phospho-D-glyceroyl phosphate <=> D-Glyceraldehyde 3-phosphate. Reaction R01061 (c1843, gapA), as in step 6 of module M00001.
(4) D-Glyceraldehyde 3-phosphate <=> Glycerone phosphate. Reaction R01015 (tpiA), as in step 5 of module M00001.
(5) D-Glyceraldehyde 3-phosphate + Glycerone phosphate <=> D-Fructose 1,6-bisphosphate. Reaction R01068 (fba, c4483, c4484, c2623), as in step 4 of module M00001.
(6) D-Fructose 1,6-bisphosphate <=> D-Fructose 6-phosphate. Reaction R00762 (glpX, fbp), as in step 8 of module M00003.
(7) D-Fructose 6-phosphate + D-Glyceraldehyde 3-phosphate <=> D-Erythrose 4-phosphate + D-Xylulose 5-phosphate. Reaction R01067 (tktB, tktA, c4759), as in step 8 of module M00004.
(8) D-Erythrose 4-phosphate + Glycerone phosphate <=> Sedoheptulose 1,7-bisphosphate. Sedoheptulose 1,7-bisphosphate <=> Glycerone phosphate + D-Erythrose 4-phosphate (R01829, EC 4.1.2.13). Catalysed by fructose-bisphosphate aldolase, class II: fba, c4483, c4484; fructose-bisphosphate aldolase, class I: c2623.
(9) From the product of step 7: D-Erythrose 4-phosphate + D-Fructose 6-phosphate <=> Sedoheptulose 7-phosphate + D-Glyceraldehyde 3-phosphate. Reaction R08575 (talB, talA), as in step 7 of module M00004.
(10) From the product of step 8: Sedoheptulose 1,7-bisphosphate <=> Sedoheptulose 7-phosphate. Reaction R01845. No gene is listed for this step.
(11) Sedoheptulose 7-phosphate + D-Glyceraldehyde 3-phosphate <=> D-Ribose 5-phosphate + D-Xylulose 5-phosphate. Reaction R01641 (tktB, tktA, c4759), as in step 6 of module M00004.
(12) D-Ribose 5-phosphate <=> D-Ribulose 5-phosphate. Reaction R01056 (rpiA, rpiB), as in step 5 of module M00004.
(13) From the product of step 11: D-Xylulose 5-phosphate <=> D-Ribulose 5-phosphate. Reaction R01529 (rpe), as in step 4 of module M00004.
(14) D-Ribulose 5-phosphate <=> D-Ribulose 1,5-bisphosphate. ATP + D-Ribulose 5-phosphate <=> ADP + D-Ribulose 1,5-bisphosphate (R01523, EC 2.7.1.19). Catalysed by phosphoribulokinase: prkB (c4130).

Reductive citrate cycle (Arnon-Buchanan cycle) (module M00173, partly present):
(1) Acetyl-CoA <=> Pyruvate. Reaction R01196 (ydbK), as in the alternative to steps 1-3 of module M00307. Alternatively: Reaction R10866 (ydbK), as in the alternative to steps 1-3 of module M00307.
(2) Pyruvate <=> Phosphoenolpyruvate. ATP + Pyruvate + H2O <=> AMP + Phosphoenolpyruvate + Orthophosphate (R00199, EC 2.7.9.2). Catalysed by pyruvate, water dikinase: ppsA (c2098).
(3) Phosphoenolpyruvate <=> Oxaloacetate. Orthophosphate + Oxaloacetate <=> H2O + Phosphoenolpyruvate + CO2 (R00345, EC 4.1.1.31). Catalysed by phosphoenolpyruvate carboxylase: ppc (c4915).
(4) Oxaloacetate <=> (S)-Malate. Reaction R00342 (mdh), as in step 10 of module M00009.
(5) (S)-Malate <=> Fumarate. Reaction R01082 (ydhZ, fumA, fumB, fumC, yggD), as in step 9 of module M00009.
(6) Fumarate <=> Succinate. Reaction R02164 (sdhA, sdhB, sdhC, sdhD, frdA, frdB, frdC, frdD), as in step 8 of module M00009.
(7) Succinate <=> Succinyl-CoA. Reaction R00405 (sucD, c5037, sucC, c5036), as in step 7 of module M00009.
(8) Succinyl-CoA <=> 2-Oxoglutarate. Reaction R01197. No gene is listed for this step.
(9) 2-Oxoglutarate <=> Isocitrate. Reaction R00267 (icdA), as in step 3 of module M00009.
(10) Isocitrate <=> cis-Aconitate. Reaction R01900 (acnB, acnA), as in step 2 of module M00009.
(11) cis-Aconitate <=> Citrate. Reaction R01325 (acnB, acnA), as in step 2 of module M00009.
(12) Citrate <=> (3S)-Citryl-CoA. Reaction R01322. No gene is listed for this step.
(13) (3S)-Citryl-CoA <=> Oxaloacetate + Acetyl-CoA. Reaction R00354. No gene is listed for this step.

KDO2-lipid A biosynthesis, Raetz pathway, LpxL-LpxM type (module M00060, partly present):
(1) UDP-N-acetyl-alpha-D-glucosamine <=> UDP-3-O-(3-hydroxytetradecanoyl)-N-acetylglucosamine. (3R)-3-Hydroxytetradecanoyl-[acyl-carrier protein] + UDP-N-acetyl-alpha-D-glucosamine <=> Acyl-carrier protein + UDP-3-O-(3-hydroxytetradecanoyl)-N-acetylglucosamine (R04567, EC 2.3.1.129). Catalysed by UDP-N-acetylglucosamine acyltransferase: lpxA (c0218).
(2) UDP-3-O-(3-hydroxytetradecanoyl)-N-acetylglucosamine <=> UDP-3-O-(3-hydroxytetradecanoyl)-D-glucosamine. UDP-3-O-(3-hydroxytetradecanoyl)-N-acetylglucosamine + H2O <=> UDP-3-O-(3-hydroxytetradecanoyl)-D-glucosamine + Acetate (R04587, EC 3.5.1.108). Catalysed by UDP-3-O-[3-hydroxymyristoyl] N-acetylglucosamine deacetylase: lpxC (c0114).
(3) UDP-3-O-(3-hydroxytetradecanoyl)-D-glucosamine <=> UDP-2,3-bis(3-hydroxytetradecanoyl)glucosamine. UDP-3-O-(3-hydroxytetradecanoyl)-D-glucosamine + (3R)-3-Hydroxytetradecanoyl-[acyl-carrier protein] <=> UDP-2,3-bis(3-hydroxytetradecanoyl)glucosamine + Acyl-carrier protein (R04550, EC 2.3.1.191). Catalysed by UDP-3-O-[3-hydroxymyristoyl] glucosamine N-acyltransferase: lpxD (c0216).
(4) UDP-2,3-bis(3-hydroxytetradecanoyl)glucosamine <=> Lipid X. UDP-2,3-bis(3-hydroxytetradecanoyl)glucosamine + H2O <=> UMP + Lipid X (R04549, EC 3.6.1.54). Catalysed by UDP-2,3-diacylglucosamine hydrolase: ybbF (c0639).
(5) UDP-2,3-bis(3-hydroxytetradecanoyl)glucosamine + Lipid X <=> Lipid A disaccharide. UDP-2,3-bis(3-hydroxytetradecanoyl)glucosamine + Lipid X <=> UDP + Lipid A disaccharide (R04606, EC 2.4.1.182). Catalysed by lipid-A-disaccharide synthase: lpxB (c0219).
(6) Lipid A disaccharide <=> 2,3,2'3'-Tetrakis(3-hydroxytetradecanoyl)-D-glucosaminyl-1,6-beta-D-glucosamine 1,4'-bisphosphate. Reaction R04657. No gene is listed for this step.
(7) 2,3,2'3'-Tetrakis(3-hydroxytetradecanoyl)-D-glucosaminyl-1,6-beta-D-glucosamine 1,4'-bisphosphate <=> 3-Deoxy-D-manno-octulosonyl-lipid IV(A). 2,3,2'3'-Tetrakis(3-hydroxytetradecanoyl)-D-glucosaminyl-1,6-beta-D-glucosamine 1,4'-bisphosphate + CMP-3-deoxy-D-manno-octulosonate <=> 3-Deoxy-D-manno-octulosonyl-lipid IV(A) + CMP (R04658, EC 2.4.99.12). Catalysed by 3-deoxy-D-manno-octulosonic-acid transferase: kdtA (c4457).
(8) 3-Deoxy-D-manno-octulosonyl-lipid IV(A) <=> KDO2-lipid IVA. 3-Deoxy-D-manno-octulosonyl-lipid IV(A) + CMP-3-deoxy-D-manno-octulosonate <=> KDO2-lipid IVA + CMP (R05074, EC 2.4.99.13). Catalysed by 3-deoxy-D-manno-octulosonic-acid transferase: kdtA.
(9) KDO2-lipid IVA <=> Lauroyl-KDO2-lipid IV(A). Dodecanoyl-[acyl-carrier protein] + KDO2-lipid IVA <=> Lauroyl-KDO2-lipid IV(A) + Acyl-carrier protein (R05146, EC 2.3.1.241). Catalysed by Kdo2-lipid IVA lauroyltransferase/acyltransferase: htrB (c1320).
(10) Lauroyl-KDO2-lipid IV(A) <=> KDO2-lipid A. Tetradecanoyl-[acp] + Lauroyl-KDO2-lipid IV(A) <=> KDO2-lipid A + Acyl-carrier protein (R05075, EC 2.3.1.243). Catalysed by lauroyl-Kdo2-lipid IVA myristoyltransferase: msbB (c2269).

C5 isoprenoid biosynthesis, non-mevalonate pathway (module M00096, partly present):
(1) D-Glyceraldehyde 3-phosphate + Pyruvate <=> 1-Deoxy-D-xylulose 5-phosphate. Pyruvate + D-Glyceraldehyde 3-phosphate <=> 1-Deoxy-D-xylulose 5-phosphate + CO2 (R05636, EC 2.2.1.7). Catalysed by 1-deoxy-D-xylulose-5-phosphate synthase: dxs (c0531).
(2) 1-Deoxy-D-xylulose 5-phosphate <=> 2-C-Methyl-D-erythritol 4-phosphate. Reaction R05688. No gene is listed for this step.
(3) 2-C-Methyl-D-erythritol 4-phosphate <=> 4-(Cytidine 5'-diphospho)-2-C-methyl-D-erythritol. 2-C-Methyl-D-erythritol 4-phosphate + CTP <=> 4-(Cytidine 5'-diphospho)-2-C-methyl-D-erythritol + Diphosphate (R05633, EC 2.7.7.60). Catalysed by 2-C-methyl-D-erythritol 4-phosphate cytidylyltransferase: ygbP (c3314).
(4) 4-(Cytidine 5'-diphospho)-2-C-methyl-D-erythritol <=> 2-Phospho-4-(cytidine 5'-diphospho)-2-C-methyl-D-erythritol. 4-(Cytidine 5'-diphospho)-2-C-methyl-D-erythritol + ATP <=> 2-Phospho-4-(cytidine 5'-diphospho)-2-C-methyl-D-erythritol + ADP (R05634, EC 2.7.1.148). Catalysed by 4-diphosphocytidyl-2-C-methyl-D-erythritol kinase: ispE (c1666).
(5) 2-Phospho-4-(cytidine 5'-diphospho)-2-C-methyl-D-erythritol <=> 2-C-Methyl-D-erythritol 2,4-cyclodiphosphate. 2-Phospho-4-(cytidine 5'-diphospho)-2-C-methyl-D-erythritol <=> 2-C-Methyl-D-erythritol 2,4-cyclodiphosphate + CMP (R05637, EC 4.6.1.12). Catalysed by 2-C-methyl-D-erythritol 2,4-cyclodiphosphate synthase: ygbB (c3313).
(6) 2-C-Methyl-D-erythritol 2,4-cyclodiphosphate <=> 1-Hydroxy-2-methyl-2-butenyl 4-diphosphate. 2-C-Methyl-D-erythritol 2,4-cyclodiphosphate + 2 Reduced ferredoxin <=> 1-Hydroxy-2-methyl-2-butenyl 4-diphosphate + H2O + 2 Oxidized ferredoxin (R08689, EC 1.17.7.1). Catalysed by (E)-4-hydroxy-3-methylbut-2-enyl-diphosphate synthase: gcpE (c3037). Alternatively: 1-Hydroxy-2-methyl-2-butenyl 4-diphosphate + H2O + Oxidized flavodoxin <=> 2-C-Methyl-D-erythritol 2,4-cyclodiphosphate + Reduced flavodoxin (R10859, EC 1.17.7.3). Catalysed by (E)-4-hydroxy-3-methylbut-2-enyl-diphosphate synthase: gcpE.
(7) 1-Hydroxy-2-methyl-2-butenyl 4-diphosphate <=> Isopentenyl diphosphate. 1-Hydroxy-2-methyl-2-butenyl 4-diphosphate + 2 Reduced ferredoxin + 2 H+ <=> Isopentenyl diphosphate + 2 Oxidized ferredoxin + H2O (R05884, EC 1.17.7.4). Catalysed by 4-hydroxy-3-methylbut-2-en-1-yl diphosphate reductase: lytB (c0033).
(8) Isopentenyl diphosphate <=> Dimethylallyl diphosphate (R01123, EC 5.3.3.2). Catalysed by isopentenyl-diphosphate Delta-isomerase: c3467.

Cobalamin biosynthesis, cobyrinate a,c-diamide => cobalamin (module M00122, partly present):
(1) Cob(II)yrinate a,c diamide <=> Adenosyl cobyrinate a,c diamide. 2 ATP + 2 Cob(II)yrinate a,c diamide + [Reduced NADPH---hemoprotein reductase] <=> 2 Triphosphate + 2 Adenosyl cobyrinate a,c diamide + [Oxidized NADPH---hemoprotein reductase] (R12184, EC 2.5.1.17). Catalysed by cob(I)alamin adenosyltransferase: btuR (c1735).
(2) Adenosyl cobyrinate a,c diamide <=> Adenosyl cobyrinate hexaamide. Reaction R05225. No gene is listed for this step.
(3) Adenosyl cobyrinate hexaamide <=> Adenosyl cobinamide. Reaction R07302. No gene is listed for this step.
(4) Adenosyl cobinamide <=> Adenosyl cobinamide phosphate. Adenosyl cobinamide + ATP <=> Adenosyl cobinamide phosphate + ADP (R05221, EC 2.7.1.156). Catalysed by adenosylcobinamide kinase / adenosylcobinamide-phosphate guanylyltransferase: cobU (c2479). Alternatively: Adenosyl cobinamide + GTP <=> Adenosyl cobinamide phosphate + GDP (R06558, EC 2.7.1.156). Catalysed by adenosylcobinamide kinase / adenosylcobinamide-phosphate guanylyltransferase: cobU.
(5) Adenosyl cobinamide phosphate <=> Adenosine-GDP-cobinamide. Adenosyl cobinamide phosphate + GTP <=> Adenosine-GDP-cobinamide + Diphosphate (R05222, EC 2.7.7.62). Catalysed by adenosylcobinamide kinase / adenosylcobinamide-phosphate guanylyltransferase: cobU.
(6) New starting compound: Dimethylbenzimidazole <=> N1-(5-Phospho-alpha-D-ribosyl)-5,6-dimethylbenzimidazole. Nicotinate D-ribonucleotide + Dimethylbenzimidazole <=> Nicotinate + N1-(5-Phospho-alpha-D-ribosyl)-5,6-dimethylbenzimidazole + H+ (R04148, EC 2.4.2.21). Catalysed by nicotinate-nucleotide--dimethylbenzimidazole phosphoribosyltransferase: cobT (c2477).
(7) N1-(5-Phospho-alpha-D-ribosyl)-5,6-dimethylbenzimidazole <=> alpha-Ribazole. N1-(5-Phospho-alpha-D-ribosyl)-5,6-dimethylbenzimidazole + H2O <=> alpha-Ribazole + Orthophosphate (R04594, EC 3.1.3.73). Catalysed by alpha-ribazole phosphatase: phpB (c0729).
(8) Adenosine-GDP-cobinamide + alpha-Ribazole <=> Cobamide coenzyme. Cobamide coenzyme + GMP <=> Adenosine-GDP-cobinamide + alpha-Ribazole (R05223, EC 2.7.8.26). Catalysed by adenosylcobinamide-GDP ribazoletransferase: cobS (c2478).

Tryptophan biosynthesis, chorismate => tryptophan (module M00023, partly present):
(1) Chorismate <=> Anthranilate. Chorismate + Ammonia <=> Anthranilate + Pyruvate + H2O (R00985, EC 4.1.3.27). Catalysed by anthranilate synthase component I: trpE (c1730); anthranilate synthase/phosphoribosyltransferase: trpD (c1729). Alternatively: Chorismate + L-Glutamine <=> Anthranilate + Pyruvate + L-Glutamate (R00986, EC 4.1.3.27). Catalysed by anthranilate synthase component I: trpE; anthranilate synthase/phosphoribosyltransferase: trpD.
(2) Anthranilate <=> N-(5-Phospho-D-ribosyl)anthranilate. N-(5-Phospho-D-ribosyl)anthranilate + Diphosphate <=> Anthranilate + 5-Phospho-alpha-D-ribose 1-diphosphate (R01073, EC 2.4.2.18). Catalysed by anthranilate synthase/phosphoribosyltransferase: trpD.
(3) N-(5-Phospho-D-ribosyl)anthranilate <=> 1-(2-Carboxyphenylamino)-1-deoxy-D-ribulose 5-phosphate. Reaction R03509. No gene is listed for this step.
(4) 1-(2-Carboxyphenylamino)-1-deoxy-D-ribulose 5-phosphate <=> Indoleglycerol phosphate. Reaction R03508. No gene is listed for this step.
(5) Indoleglycerol phosphate <=> L-Tryptophan. L-Serine + Indoleglycerol phosphate <=> L-Tryptophan + D-Glyceraldehyde 3-phosphate + H2O (R02722, EC 4.2.1.20). Catalysed by tryptophan synthase alpha chain: trpA (c1725); tryptophan synthase beta chain: trpB (c1726).

Pyrimidine degradation, uracil => beta-alanine, thymine => 3-aminoisobutanoate (module M00046, partly present):
(1) Uracil <=> 5,6-Dihydrouracil. 5,6-Dihydrouracil + NAD+ <=> Uracil + NADH + H+ (R00977, EC 1.3.1.1). Catalysed by dihydropyrimidine dehydrogenase (NAD+) subunit PreT: yeiT (c2679); dihydropyrimidine dehydrogenase (NAD+) subunit PreA: yeiA (c2680).
(2) 5,6-Dihydrouracil <=> 3-Ureidopropionate. 5,6-Dihydrouracil + H2O <=> 3-Ureidopropionate (R02269, EC 3.5.2.2). Catalysed by dihydropyrimidinase: ygeZ (c3451).
(3) 3-Ureidopropionate <=> beta-Alanine. Reaction R00905. No gene is listed for this step.
(4) New starting compound: Thymine <=> (R)-5,6-Dihydrothymine. (R)-5,6-Dihydrothymine + NAD+ <=> Thymine + NADH + H+ (R11026, EC 1.3.1.1). Catalysed by dihydropyrimidine dehydrogenase (NAD+) subunit PreT: yeiT; dihydropyrimidine dehydrogenase (NAD+) subunit PreA: yeiA.
(5) (R)-5,6-Dihydrothymine <=> (R)-3-Ureidoisobutyrate. (R)-5,6-Dihydrothymine + H2O <=> (R)-3-Ureidoisobutyrate (R03055, EC 3.5.2.2). Catalysed by dihydropyrimidinase: ygeZ.
(6) (R)-3-Ureidoisobutyrate <=> (R)-3-Amino-2-methylpropanoate. Reaction R04666. No gene is listed for this step.

Galactonate degradation, De Ley-Doudoroff pathway, galactonate => glycerate-3P (module M00552, partly present):
(1) D-Galactonate <=> 2-Dehydro-3-deoxy-D-galactonate. Reaction R03033. No gene is listed for this step.
(2) 2-Dehydro-3-deoxy-D-galactonate <=> 2-Dehydro-3-deoxy-6-phospho-D-galactonate. ATP + 2-Dehydro-3-deoxy-D-galactonate <=> ADP + 2-Dehydro-3-deoxy-6-phospho-D-galactonate (R03387, EC 2.7.1.58). Catalysed by 2-dehydro-3-deoxygalactonokinase: dgoK (c4615), c4778.
(3) 2-Dehydro-3-deoxy-6-phospho-D-galactonate <=> D-Glyceraldehyde 3-phosphate. 2-Dehydro-3-deoxy-6-phospho-D-galactonate <=> Pyruvate + D-Glyceraldehyde 3-phosphate (R01064, EC 4.1.2.21). Catalysed by 2-dehydro-3-deoxyphosphogalactonate aldolase: c4777.
(4) D-Glyceraldehyde 3-phosphate <=> 3-Phospho-D-glyceroyl phosphate. Reaction R01061 (c1843, gapA), as in step 6 of module M00001.
(5) 3-Phospho-D-glyceroyl phosphate <=> 3-Phospho-D-glycerate. Reaction R01512 (pgk), as in step 7 of module M00001.

Galacturonate degradation, bacteria, galacturonate => pyruvate + glyceraldehyde-3P (module M00631, partly present):
(1) D-Galacturonate <=> D-Tagaturonate (R01983, EC 5.3.1.12). Catalysed by glucuronate isomerase: uxaC.
(2) D-Tagaturonate <=> D-Altronate. Reaction R02555. No gene is listed for this step.
(3) D-Altronate <=> 2-Dehydro-3-deoxy-D-gluconate. D-Altronate <=> 2-Dehydro-3-deoxy-D-gluconate + H2O (R01540, EC 4.2.1.7). Catalysed by altronate hydrolase: uxaA (c3849).
(4) 2-Dehydro-3-deoxy-D-gluconate <=> 2-Dehydro-3-deoxy-6-phospho-D-gluconate. Reaction R01541 (kdgK), as in step 4 of module M00061.
(5) 2-Dehydro-3-deoxy-6-phospho-D-gluconate <=> Pyruvate + D-Glyceraldehyde 3-phosphate. Reaction R05605 (eda), as in step 5 of module M00061.

C1-unit interconversion, prokaryotes (module M00140, partly present):
(1) Tetrahydrofolate <=> 5,10-Methylenetetrahydrofolate. 5,10-Methylenetetrahydrofolate + Glycine + H2O <=> Tetrahydrofolate + L-Serine (R00945, EC 2.1.2.1). Catalysed by glycine hydroxymethyltransferase: glyA (c3073).
(2) 5,10-Methylenetetrahydrofolate <=> 5,10-Methenyltetrahydrofolate. 5,10-Methylenetetrahydrofolate + NADP+ <=> 5,10-Methenyltetrahydrofolate + NADPH (R01220, EC 1.5.1.5). Catalysed by methylenetetrahydrofolate dehydrogenase (NADP+) / methenyltetrahydrofolate cyclohydrolase: folD (c0645).
(3) 5,10-Methenyltetrahydrofolate <=> 10-Formyltetrahydrofolate. 5,10-Methenyltetrahydrofolate + H2O <=> 10-Formyltetrahydrofolate + H+ (R01655, EC 3.5.4.9). Catalysed by methylenetetrahydrofolate dehydrogenase (NADP+) / methenyltetrahydrofolate cyclohydrolase: folD.
(4) 10-Formyltetrahydrofolate <=> Tetrahydrofolate. Reaction R00943. No gene is listed for this step.

Isoleucine biosynthesis, pyruvate => 2-oxobutanoate (module M00535, partly present):
(1) Pyruvate <=> (R)-2-Methylmalate. Reaction R07399. No gene is listed for this step.
(2) (R)-2-Methylmalate <=> 2-Methylmaleate. (R)-2-Methylmalate <=> 2-Methylmaleate + H2O (R03896, EC 4.2.1.35). Catalysed by 3-isopropylmalate/(R)-2-methylmalate dehydratase large subunit: leuC; 3-isopropylmalate/(R)-2-methylmalate dehydratase small subunit: leuD.
(3) 2-Methylmaleate <=> D-erythro-3-Methylmalate. 2-Methylmaleate + H2O <=> D-erythro-3-Methylmalate (R03898, EC 4.2.1.35). Catalysed by 3-isopropylmalate/(R)-2-methylmalate dehydratase large subunit: leuC; 3-isopropylmalate/(R)-2-methylmalate dehydratase small subunit: leuD.
(4) D-erythro-3-Methylmalate <=> 2-Oxobutanoate. 2-Oxobutanoate + CO2 + NADH + H+ <=> D-erythro-3-Methylmalate + NAD+ (R00994, EC 1.1.1.85). Catalysed by 3-isopropylmalate dehydrogenase: leuB.

Cysteine biosynthesis, methionine => cysteine (module M00609, partly present):
(1) L-Methionine <=> S-Adenosyl-L-methionine. Orthophosphate + Diphosphate + S-Adenosyl-L-methionine <=> ATP + L-Methionine + H2O (R00177, EC 2.5.1.6). Catalysed by S-adenosylmethionine synthetase: metK (c3528), c4547.
(2) S-Adenosyl-L-methionine <=> S-Adenosyl-L-homocysteine. Reaction R10404. No gene is listed for this step.
(3) S-Adenosyl-L-homocysteine <=> S-Ribosyl-L-homocysteine. S-Adenosyl-L-homocysteine + H2O <=> S-Ribosyl-L-homocysteine + Adenine (R00194, EC 3.2.2.9). Catalysed by adenosylhomocysteine nucleosidase: pfs (c0195).
(4) S-Ribosyl-L-homocysteine <=> L-Homocysteine. S-Ribosyl-L-homocysteine <=> (S)-4,5-Dihydroxypentane-2,3-dione + L-Homocysteine (R01291, EC 4.4.1.21). Catalysed by S-ribosylhomocysteine lyase: ygaG (c3244).
(5) L-Homocysteine <=> L-Cystathionine. Reaction R10305. No gene is listed for this step.
(6) L-Cystathionine <=> L-Cysteine. Reaction R01001. No gene is listed for this step.

Sulfoquinovose degradation, sulfoglycolytic Embden-Meyerhof pathway, beta-sulfoquinovose => (S)-DHPS (module M01049, partly present):
(1) 6-Sulfo-beta-D-quinovose <=> 6-Deoxy-6-sulfo-D-fructose. Reaction R10765. No gene is listed for this step.
(2) 6-Deoxy-6-sulfo-D-fructose <=> 6-Deoxy-6-sulfo-D-fructose 1-phosphate. ATP + 6-Deoxy-6-sulfo-D-fructose <=> ADP + 6-Deoxy-6-sulfo-D-fructose 1-phosphate (R10970, EC 2.7.1.184). Catalysed by sulfofructose kinase: yihV (c4825).
(3) 6-Deoxy-6-sulfo-D-fructose 1-phosphate <=> (2S)-3-Sulfolactaldehyde. 6-Deoxy-6-sulfo-D-fructose 1-phosphate <=> Glycerone phosphate + (2S)-3-Sulfolactaldehyde (R10760, EC 4.1.2.57). Catalysed by sulfofructosephosphate aldolase: yihT (c4827).
(4) (2S)-3-Sulfolactaldehyde <=> (2S)-2,3-Dihydroxypropane-1-sulfonate. (2S)-2,3-Dihydroxypropane-1-sulfonate + NAD+ <=> (2S)-3-Sulfolactaldehyde + NADH + H+ (R10719, EC 1.1.1.373). Catalysed by 4-hydroxybutyrate dehydrogenase / sulfolactaldehyde 3-reductase: yihU (c4826).

GDP-DDmanHep biosynthesis, sedoheptulose-7P => GDP-DDmanHep (module M01028, partly present):
(1) Sedoheptulose 7-phosphate <=> D-glycero-alpha-D-manno-Heptose 7-phosphate (R09769, EC 5.3.1.28). Catalysed by D-sedoheptulose 7-phosphate isomerase: gmhA.
(2) D-glycero-alpha-D-manno-Heptose 7-phosphate <=> D-glycero-alpha-D-manno-Heptose 1,7-bisphosphate. Reaction R09770. No gene is listed for this step.
(3) D-glycero-alpha-D-manno-Heptose 1,7-bisphosphate <=> D-glycero-alpha-D-manno-Heptose 1-phosphate. D-glycero-alpha-D-manno-Heptose 1,7-bisphosphate + H2O <=> D-glycero-alpha-D-manno-Heptose 1-phosphate + Orthophosphate (R09771, EC 3.1.3.83). Catalysed by D-glycero-D-manno-heptose 1,7-bisphosphate phosphatase: yaeD.
(4) D-glycero-alpha-D-manno-Heptose 1-phosphate <=> GDP-D-glycero-alpha-D-manno-heptose. Reaction R09772. No gene is listed for this step.

Further reactions:
* 3-Hydroxypropionyl-CoA <=> Propenoyl-CoA. 3-Hydroxypropionyl-CoA <=> Propenoyl-CoA + H2O (R03045, EC 4.2.1.17). Catalysed by 3-hydroxyacyl-CoA dehydrogenase / enoyl-CoA hydratase / 3-hydroxybutyryl-CoA epimerase: c2886; 3-hydroxyacyl-CoA dehydrogenase / enoyl-CoA hydratase / 3-hydroxybutyryl-CoA epimerase / enoyl-CoA isomerase: fadB.
* Propenoyl-CoA <=> Propanoyl-CoA. Propanoyl-CoA + NADP+ <=> Propenoyl-CoA + NADPH + H+ (R00919, EC 1.3.1.-). Catalysed by acrylyl-CoA reductase (NADPH): yhdH (c4009).
* (R)-Methylmalonyl-CoA <=> Succinyl-CoA (R00833, EC 5.4.99.2). Catalysed by methylmalonyl-CoA mutase: c3498.
* Acetaldehyde <=> Acetyl-CoA. Acetaldehyde + CoA + NAD+ <=> Acetyl-CoA + NADH + H+ (R00228, EC 1.2.1.10). Catalysed by aldehyde dehydrogenase: eutE (c2980); acetaldehyde dehydrogenase / alcohol dehydrogenase: adhE (c1705).
* Propanal <=> Propanoyl-CoA. Propanal + NAD+ + CoA <=> Propanoyl-CoA + NADH + H+ (R09097, EC 1.2.1.87). Catalysed by propionaldehyde dehydrogenase: c4534.
* 3-Oxo-OPC8-CoA <=> OPC6-CoA. OPC6-CoA + Acetyl-CoA <=> CoA + 3-Oxo-OPC8-CoA (R07891, EC 2.3.1.16). Catalysed by acetyl-CoA acyltransferase: c2887, fadA.
* 3-Oxo-OPC6-CoA <=> OPC4-CoA. OPC4-CoA + Acetyl-CoA <=> CoA + 3-Oxo-OPC6-CoA (R07895, EC 2.3.1.16). Catalysed by acetyl-CoA acyltransferase: c2887, fadA.
* 3-Oxo-OPC4-CoA <=> (+)-7-Isojasmonic acid CoA. (+)-7-Isojasmonic acid CoA + Acetyl-CoA <=> CoA + 3-Oxo-OPC4-CoA (R07899, EC 2.3.1.16). Catalysed by acetyl-CoA acyltransferase: c2887, fadA.
* 2-Oxoglutarate <=> L-Glutamate. L-Glutamate + NADP+ + H2O <=> 2-Oxoglutarate + Ammonia + NADPH + H+ (R00248, EC 1.4.1.13, 1.4.1.4). Catalysed by glutamate dehydrogenase (NADP+): gdhA (c2162); glutamate synthase (NADPH) large chain: gltB (c3973); glutamate synthase (NADPH) small chain: gltD (c3974).
* 5'-Methylthioadenosine <=> 5-Methylthio-D-ribose. 5'-Methylthioadenosine + H2O <=> Adenine + 5-Methylthio-D-ribose (R01401, EC 3.2.2.9). Catalysed by adenosylhomocysteine nucleosidase: pfs.
* 5'-Methylthioadenosine <=> S-Methyl-5-thio-D-ribose 1-phosphate. 5'-Methylthioadenosine + Orthophosphate <=> Adenine + S-Methyl-5-thio-D-ribose 1-phosphate (R01402, EC 2.4.2.28). Catalysed by purine-nucleoside/S-methyl-5'-thioadenosine phosphorylase / adenosine deaminase: yfiH.
* 4-Methylthio-2-oxobutanoic acid <=> L-Methionine. 4-Methylthio-2-oxobutanoic acid + L-Glutamate <=> L-Methionine + 2-Oxoglutarate (R07396, EC 2.6.1.57). Catalysed by aromatic-amino-acid transaminase: tyrB.
* trans-Anhydromevalonate 5-phosphate <=> Isopentenyl phosphate. trans-Anhydromevalonate 5-phosphate <=> Isopentenyl phosphate + CO2 (R12895, EC 4.1.1.126). Catalysed by flavin prenyltransferase: ubiX.
* L-Lysine <=> D-Lysine (R00460, EC 5.1.1.10). Catalysed by amino-acid racemase: ygeA (c3437).
* 2-Oxoadipate <=> (R)-2-Hydroxyglutarate. 2-Oxoadipate + Oxygen <=> (R)-2-Hydroxyglutarate + CO2 (R13011, EC 1.13.11.93). Catalysed by 2-oxoadipate dioxygenase/decarboxylase: ydcJ (c1848).
* (R)-2-Hydroxyglutarate <=> 2-Oxoglutarate (R13036, EC 1.1.-.-). Catalysed by (R)-2-hydroxyglutarate dehydrogenase: ydiJ (c2082).
* Hydroxypyruvate <=> D-Glycerate. D-Glycerate + NAD+ <=> Hydroxypyruvate + NADH + H+ (R01388, EC 1.1.1.81). Catalysed by glyoxylate/hydroxypyruvate/2-ketogluconate reductase: yiaE (c4372); glyoxylate/hydroxypyruvate reductase: ycdW (c1295).
* D-Glycerate <=> 2-Phospho-D-glycerate. D-Glycerate + ATP <=> 2-Phospho-D-glycerate + ADP (R08572, EC 2.7.1.165). Catalysed by glycerate 2-kinase: ybbZ (c0628), yhaD (c3879).
* 2-Phosphoglycolate <=> Glycolate. 2-Phosphoglycolate + H2O <=> Glycolate + Orthophosphate (R01334, EC 3.1.3.18). Catalysed by phosphoglycolate phosphatase: gph (c4155).
* Glycolate + Oxygen <=> Glyoxylate + Hydrogen peroxide (R00475, EC 1.1.3.15). Catalysed by glycolate dehydrogenase FAD-linked subunit: glcD (c3709).
* Hydroxypyruvate <=> D-Glycerate. D-Glycerate + NADP+ <=> Hydroxypyruvate + NADPH + H+ (R01392, EC 1.1.1.79, 1.1.1.81). Catalysed by glyoxylate/hydroxypyruvate/2-ketogluconate reductase: yiaE; glyoxylate/hydroxypyruvate reductase: ycdW.
* Uridine <=> alpha-D-Ribose 1-phosphate. Uridine + Orthophosphate <=> Uracil + alpha-D-Ribose 1-phosphate (R01876, EC 2.4.2.2, 2.4.2.3). Catalysed by uridine phosphorylase: udp (c4773); purine/pyrimidine-nucleoside phosphorylase: yaiE.
* D-Ribulose 1-phosphate <=> Glycerone phosphate. D-Ribulose 1-phosphate <=> Glycerone phosphate + Glycolaldehyde (R12696, EC 4.1.2.17). Catalysed by L-fuculose-phosphate aldolase: fucA (c3368).
* beta-D-Glucuronoside <=> D-Glucuronate. H2O + beta-D-Glucuronoside <=> D-Glucuronate + Alcohol (R01478, EC 3.2.1.31). Catalysed by beta-glucuronidase: uidA (c2009).
* Xylitol <=> D-Xylulose. Xylitol + NAD+ <=> D-Xylulose + NADH + H+ (R01896, EC 1.1.1.14). Catalysed by L-iditol 2-dehydrogenase: ydjJ (c2178).
* D-Xylulose <=> D-Xylulose 5-phosphate. ATP + D-Xylulose <=> ADP + D-Xylulose 5-phosphate (R01639, EC 2.7.1.17). Catalysed by xylulokinase: xylB (c4384).
* (GlcA)2 (GlcNAc)1 (S)1 <=> (GlcA)1 (GlcNAc)1 (S)1. G13040 + H2O <=> G09660 + D-Glucuronate (R07818, EC 3.2.1.31). Catalysed by beta-glucuronidase: uidA.
* 5-Carboxy-2-pentenoyl-CoA <=> (3S)-3-Hydroxyadipyl-CoA. 5-Carboxy-2-pentenoyl-CoA + H2O <=> (3S)-3-Hydroxyadipyl-CoA (R06942, EC 4.2.1.17). Catalysed by 3-hydroxyacyl-CoA dehydrogenase / enoyl-CoA hydratase / 3-hydroxybutyryl-CoA epimerase: c2886; 3-hydroxyacyl-CoA dehydrogenase / enoyl-CoA hydratase / 3-hydroxybutyryl-CoA epimerase / enoyl-CoA isomerase: fadB.
* (3S)-3-Hydroxyadipyl-CoA <=> 3-Oxoadipyl-CoA. (3S)-3-Hydroxyadipyl-CoA + NAD+ <=> 3-Oxoadipyl-CoA + NADH + H+ (R06941, EC 1.1.1.35). Catalysed by 3-hydroxyacyl-CoA dehydrogenase / enoyl-CoA hydratase / 3-hydroxybutyryl-CoA epimerase: c2886; 3-hydroxyacyl-CoA dehydrogenase / enoyl-CoA hydratase / 3-hydroxybutyryl-CoA epimerase / enoyl-CoA isomerase: fadB.
* 3-Oxoadipyl-CoA <=> Succinyl-CoA. Succinyl-CoA + Acetyl-CoA <=> CoA + 3-Oxoadipyl-CoA (R00829, EC 2.3.1.16). Catalysed by acetyl-CoA acyltransferase: c2887, fadA.
* 3,4-Dihydroxy-L-phenylalanine <=> 4,5-seco-Dopa. 3,4-Dihydroxy-L-phenylalanine + Oxygen <=> 4,5-seco-Dopa (R08836, EC 1.13.11.-). Catalysed by 4,5-DOPA dioxygenase extradiol: ygiD (c3788).
* Coproporphyrin III <=> Fe-coproporphyrin III. Fe-coproporphyrin III + 2 H+ <=> Coproporphyrin III + Fe2+ (R11329, EC 4.99.1.9). Catalysed by protoporphyrin/coproporphyrin ferrochelatase: hemH.
* L-Leucine <=> 4-Methyl-2-oxopentanoate. L-Leucine + 2-Oxoglutarate <=> 4-Methyl-2-oxopentanoate + L-Glutamate (R01090, EC 2.6.1.42). Catalysed by branched-chain amino acid aminotransferase: ilvE.
* Oxaloacetate <=> L-Aspartate. L-Aspartate + 2-Oxoglutarate <=> Oxaloacetate + L-Glutamate (R00355, EC 2.6.1.1). Catalysed by aspartate aminotransferase: aspC.
* Pyruvate <=> L-Alanine. L-Alanine + 2-Oxoglutarate <=> Pyruvate + L-Glutamate (R00258, EC 2.6.1.2). Catalysed by alanine-synthesizing transaminase: c2831.
* N-Acetyl-L-citrulline <=> L-Citrulline. N-Acetyl-L-citrulline + H2O <=> Acetate + L-Citrulline (R09107, EC 3.5.1.16). Catalysed by acetylornithine deacetylase: argE.
* Anthraniloyl-CoA <=> 2-Methylquinolin-4-ol. Anthraniloyl-CoA + 2 Malonyl-CoA <=> 2-Methylquinolin-4-ol + 3 CO2 + 3 CoA (R12049, EC 2.3.1.-). Catalysed by acyl carrier protein: c1199, c1200, acpP (c1364), c3714.
* Indoleglycerol phosphate <=> Indole. Indoleglycerol phosphate <=> Indole + D-Glyceraldehyde 3-phosphate (R02340, EC 4.2.1.20). Catalysed by tryptophan synthase alpha chain: trpA; tryptophan synthase beta chain: trpB.
* Acetate <=> Acetyl-CoA. ATP + Acetate + CoA <=> AMP + Diphosphate + Acetyl-CoA (R00235, EC 6.2.1.1). Catalysed by acetyl-CoA synthetase: acs (c5064).
* CO2 <=> Formate. CO2 + Hydrogen <=> Formate (R12754, EC 1.17.98.5). Catalysed by formate dehydrogenase (hydrogenase) / hydrogen-dependent carbon dioxide reductase: fdhF (c5625).
* 5,10-Methylenetetrahydrofolate <=> 5-Methyltetrahydrofolate. 5-Methyltetrahydrofolate + NAD+ <=> 5,10-Methylenetetrahydrofolate + NADH + H+ (R07168, EC 1.5.1.54). Catalysed by methylenetetrahydrofolate reductase (NADH): metF (c4899).
